Alanine and aspartate metabolism in Enterococcus faecium E1552
Subsystem of AGORA2 Enterococcus faecium E1552, a genome-scale metabolic model of Enterococcus faecium E1552, version 2.01. It holds 6 reactions and 8 genes.

reaction | equation | compartment | EC | gene rule | PMID
ALAR: Alanine Racemase | L-alanine <=> D-alanine | cytosol | 5.1.1.1 | 1138895.3.1480.peg | -
ALAALA: D-alanine--D-alanine ligase (EC 6.3.2.4) | 2 D-alanine + ATP => ADP + D-Alanyl-D-alanine + H+ + phosphate | cytosol | 6.3.2.4 | - | -
ARGSL: Argininosuccinate Lyase | N(omega)-(L-Arginino)succinate <=> L-arginine + Fumarate | cytosol | 4.3.2.1 | 1138895.3.1072_25.peg | -
ASNS1: Asparagine Synthase (Glutamine-Hydrolysing) | L-aspartate + ATP + L-glutamine + H2O => AMP + L-asparagine + L-glutamate + H+ + Diphosphate | cytosol | 6.3.5.4 | 1138895.3.539_11.peg | -
r0127: L-Asparagine Amidohydrolase / Cyanoamino Acid Metabolism / Nitrogen Metabolism Ec:3.5.1.1 Ec:3.5.1.38 | L-asparagine + H2O => L-aspartate + Ammonium | cytosol | 3.5.1.38 | 1138895.3.2178_15.peg | -
ASPTA: Aspartate Transaminase | 2-Oxoglutarate + L-aspartate <=> L-glutamate + Oxaloacetate | cytosol | 2.6.1.1 | 1138895.3.1890.peg or 1138895.3.287.peg or 1138895.3.434.peg or 1138895.3.81.peg | -